# Cardiolipin Biosynthesis CL(14:0/i-15:0/i-16:0/23:0) (SMP0277870)

Organism: Mus musculus
Category: Metabolite Pathway / Metabolic

## Summary
Cardiolipin (CL) is an important component of the inner mitochondrial membrane where it constitutes about 20% of the total lipid composition. It is essential for the optimal function of numerous enzymes that are involved in mitochondrial energy metabolism (Wikipedia). Cardiolipin biosynthesis occurs mainly in the mitochondria, but there also exists an alternative synthesis route for CDP-diacylglycerol that takes place in the endoplasmic reticulum. This second route may supplement this pathway. All membrane-localized enzymes are coloured dark green in the image. First, dihydroxyacetone phosphate (or glycerone phosphate) from glycolysis is used by the cytosolic enzyme glycerol-3-phosphate dehydrogenase [NAD(+)] to synthesize sn-glycerol 3-phosphate. Second, the mitochondrial outer membrane enzyme glycerol-3-phosphate acyltransferase esterifies an acyl-group to the sn-1 position of sn-glycerol 3-phosphate to form 1-acyl-sn-glycerol 3-phosphate (lysophosphatidic acid or LPA). Third, the enzyme 1-acyl-sn-glycerol-3-phosphate acyltransferase converts LPA into phosphatidic acid (PA or 1,2-diacyl-sn-glycerol 3-phosphate) by esterifying an acyl-group to the sn-2 position of the glycerol backbone. PA is then transferred to the inner mitochondrial membrane to continue cardiolipin synthesis. Fourth, magnesium-dependent phosphatidate cytidylyltransferase catalyzes the conversion of PA into CDP-diacylglycerol. Fifth, CDP-diacylglycerol--glycerol-3-phosphate 3-phosphatidyltransferase synthesizes phosphatidylglycerophosphate (PGP). Sixth, phosphatidylglycerophosphatase and protein-tyrosine phosphatase dephosphorylates PGP to form phosphatidylglycerol (PG). Last, cardiolipin synthase catalyzes the synthesis of cardiolipin by transferring a phosphatidyl group from a second CDP-diacylglycerol to PG. It requires a divalent metal cation cofactor.

## References
PMID 3027100, PMID 3755721, PMID 3015943, PMID 1721057, PMID 16682971, PMID 16141072